Pyrimidine catabolism in Bacteroides vulgatus ATCC 8482
Subsystem of AGORA 1.03 Bacteroides vulgatus ATCC 8482, a genome-scale metabolic model of Bacteroides vulgatus ATCC 8482. It holds 9 reactions and 7 genes.

1. DCMP Deaminase (DCMPDA), EC 3.5.4.12
   dCMP + H2O + H+ <=> dUMP + Ammonium  (cytosol)
   Genes: 435590.12.peg.2792

2. 5-Nucleotidase (dUMP) (NTD1), EC 3.1.3.5, 3.1.3.89
   dUMP + H2O => Deoxyuridine + phosphate  (cytosol)
   Genes: (435590.12.peg.153 or 435590.12.peg.154 or 435590.12.peg.2901) or 435590.12.peg.2049

3. DUTP Diphosphatase (DUTPDP), EC 3.6.1.-, 3.6.1.23, 3.6.1.9
   dUTP + H2O => dUMP + H+ + Diphosphate  (cytosol)
   Genes: 435590.12.peg.1511

4. 5-Nucleotidase (UMP) (NTD2), EC 3.1.3.5
   H2O + UMP => phosphate + Uridine  (cytosol)
   Genes: 435590.12.peg.153 or 435590.12.peg.154 or 435590.12.peg.2901

5. 5-Nucleotidase (dCMP) (NTD3), EC 3.1.3.5, 3.1.3.89
   dCMP + H2O => Deoxycytidine + phosphate  (cytosol)
   Genes: 435590.12.peg.153 or 435590.12.peg.154 or 435590.12.peg.2901

6. Deoxycytidine Deaminase (DCYTD), EC 3.5.4.5
   Deoxycytidine + H2O + H+ => Deoxyuridine + Ammonium  (cytosol)
   Genes: 435590.12.peg.2486

7. 5-Nucleotidase (CMP) (NTD4), EC 3.1.3.5, 3.1.3.91
   CMP + H2O => Cytidine + phosphate  (cytosol)
   Genes: 435590.12.peg.153 or 435590.12.peg.154 or 435590.12.peg.2901

8. Cytidine Deaminase (CYTD), EC 3.5.4.5
   Cytidine + H2O + H+ => Ammonium + Uridine  (cytosol)
   Genes: 435590.12.peg.2486

9. 5-Nucleotidase (dTMP) (NTD5), EC 3.1.3.35, 3.1.3.5, 3.1.3.89
   dTMP + H2O => phosphate + Thymidine  (cytosol)
   Genes: 435590.12.peg.153 or 435590.12.peg.154 or 435590.12.peg.2901

Genes: 435590.12.peg.2486, 435590.12.peg.2792, 435590.12.peg.1511, 435590.12.peg.153, 435590.12.peg.154, 435590.12.peg.2901, 435590.12.peg.2049